Lysine biosynthesis in Streptococcus suis SC84
Subsystem of 568813.3 (emmamglass/PATHGENN), a genome-scale metabolic model of Streptococcus suis SC84. It holds 12 reactions and 14 genes.
The model file names no subsystems; reactions are grouped by the subsystem or pathway that their identifiers have in BiGG, VMH, KEGG or MetaCyc, so a group may be only a fragment of its pathway.
The model names genes by KEGG entries, such as lacy:A4V08_35160. These are probably homologs, not this organism's own genes.

1. N-Succinyl-LL-2,6-diaminoheptanedioate amidohydrolase, EC 3.5.1.18
   N-Succinyl-L-2,6-diaminopimelate + H2O ⇌ Succinate + LL-2,6-Diaminopimelate  (cytosol)
   Genes: lacy:A4V08_35160 or ssu:SSU05_1770 or ssu:SSU05_0629 or stc:str1127

2. N6-Acetyl-LL-2,6-diaminoheptanedioate amidohydrolase, EC 3.5.1.47
   N-acetyl-LL-2,6-diaminopimelate + H2O ⇌ LL-2,6-Diaminopimelate + Acetate  (cytosol)
   Genes: ssb:SSUBM407_1901

3. LL-2,6-Diaminoheptanedioate 2-epimerase, EC 5.1.1.7
   LL-2,6-Diaminopimelate ⇌ meso-2,6-Diaminopimelate  (cytosol)

4. DAP-decarboxylase, EC 4.1.1.20
   meso-2,6-Diaminopimelate + H+ → CO2 + L-Lysine  (cytosol)
   Genes: ssb:SSUBM407_1593

5. Udp-N-Acetylmuramoyl-L-Alanyl-D-Glutamate:(L)-Meso-2,6-Diaminoheptanedioate Gamma-Ligase (Adp-Forming), EC 6.3.2.13
   ATP + meso-2,6-Diaminopimelate + UDP-N-acetylmuramoyl-L-alanyl-D-glutamate → UDP-N-acetylmuramoyl-L-alanyl-D-gamma-glutamyl-meso-2-6-diaminopimelate + ADP + Phosphate + H+  (cytosol)

6. UDP-N-acetylmuramoyl-L-alanyl-D-glutamyl-meso-2,6-diaminopimeloyl-D-alanyl-D-alanine synthetase, EC 6.3.2.10, 6.3.2.15
   Ala-Ala + UDP-N-acetylmuramoyl-L-alanyl-D-gamma-glutamyl-meso-2-6-diaminopimelate + ATP ⇌ UDP-N-acetylmuramoyl-L-alanyl-D-glutamyl-6-carboxy-L-lysyl-D-alanyl- D-alanine + ADP + Phosphate + H+  (cytosol)
   Genes: slac:SKTS_14590 or halk:CUU95_12670 or ssb:SSUBM407_0607

7. Succinyl-Coa:2,3,4,5-Tetrahydropyridine-2,6-Dicarboxylate N-Succinyltransferase, EC 2.3.1.117
   tetrahydrodipicolinate + H2O + Succinyl-CoA ⇌ N-Succinyl-L-2-amino-6-oxopimelate + CoA  (cytosol)
   Genes: ssv:SSU98_2047

8. 2-Aminoadipic Aminotransferase, EC 2.6.1.39
   L-2-Aminoadipate + 2-Oxoglutarate ⇌ 2-Oxoadipate + L-Glutamate  (cytosol)
   Genes: psor:RSJ16_02955 or csb:CLSA_c11430

9. Acetyl-L,L-diaminopimelate aminotransferase, EC 2.6.1.-
   2-Oxoglutarate + N-acetyl-LL-2,6-diaminopimelate ⇌ L-2-Acetamido-6-oxopimelate + L-Glutamate  (cytosol)
   Genes: ssb:SSUBM407_0021

10. Acetyl-CoA:L-2,3,4,5-tetrahydrodipicolinate N2-acetyltransferase, EC 2.3.1.89
   H2O + Acetyl-CoA + tetrahydrodipicolinate ⇌ L-2-Acetamido-6-oxopimelate + CoA  (cytosol)

11. (S)-2,3,4,5-tetrahydropyridine-2,6-dicarboxylate:NAD(P)+ oxidoreductase, EC 1.3.1.26
   NAD + tetrahydrodipicolinate ⇌ Dihydrodipicolinate + NADH + H+  (cytosol)
   Genes: ssb:SSUBM407_1064

12. (S)-2,3,4,5-tetrahydropyridine-2,6-dicarboxylate:NAD(P)+ oxidoreductase, EC 1.3.1.26
   NADP + tetrahydrodipicolinate ⇌ NADPH + H+ + Dihydrodipicolinate  (cytosol)
   Genes: ssb:SSUBM407_1064

Genes: slac:SKTS_14590, halk:CUU95_12670, ssb:SSUBM407_0607, lacy:A4V08_35160, ssu:SSU05_1770, ssu:SSU05_0629, stc:str1127, ssv:SSU98_2047, ssb:SSUBM407_1593, ssb:SSUBM407_1901, psor:RSJ16_02955, csb:CLSA_c11430, ssb:SSUBM407_0021, ssb:SSUBM407_1064